Pathway: Metabolic pathways - Cucurbita maxima (winter squash) (part 12 of 14)
KEGG pathway cmax01100
Organism: Cucurbita maxima (winter squash) (Eukaryotes > Plants > Eudicots > Cucumber family)
Derived from the reference map by orthology, which does not show that the pathway is active here.

Further reactions:
* (5-L-Glutamyl)-L-amino acid <=> 5-Oxoproline. (5-L-Glutamyl)-L-amino acid <=> 5-Oxoproline + L-Amino acid (R03749, EC 4.3.2.9). Catalysed by gamma-glutamylcyclotransferase, plant: 111476702, 111480746, 111487769, 111491933, 111496304.
* Glutathione <=> R-S-Glutathione. RX + Glutathione <=> Halide + R-S-Glutathione (R03522, EC 2.5.1.18). Catalysed by glutathione S-transferase: 111466262, 111466263, 111467428, 111472760, 111473164, 111473165, 111475084, 111478314, 111478315, 111478316, 111479777, 111479778, 111479787, 111479821, 111481306, 111481415, 111481452, 111482680, 111482681, 111483462, 111486245, 111487217, 111487824, 111488141, 111489069, 111489100, 111495507, 111495508, 111496317, 111497881, 111497882, 111498777, 111498806; glutathione dehydrogenase/transferase: 111476861, 111482062, 111483874, 111483885.
* R-S-Glutathione <=> R-S-Cysteinylglycine. R-S-Glutathione + H2O <=> R-S-Cysteinylglycine + L-Glutamate (R03916, EC 2.3.2.2). Catalysed by gamma-glutamyltranspeptidase / glutathione hydrolase / leukotriene-C4 hydrolase: 111493812, 111496901.
* R-S-Cysteinylglycine <=> S-Substituted L-cysteine. R-S-Cysteinylglycine + H2O <=> S-Substituted L-cysteine + Glycine (R04951, EC 3.4.11.1, 3.4.11.2). Catalysed by leucyl aminopeptidase: 111468558, 111493948, 111493959; aminopeptidase N: 111469009, 111491015.
* Glutathione disulfide <=> Glutathione. 2 Glutathione + NADP+ <=> Glutathione disulfide + NADPH + H+ (R00115, EC 1.8.1.7). Catalysed by glutathione reductase (NADPH): 111473642, 111479696, 111497794.
* Glutathione disulfide <=> Glutathione. Hydrogen peroxide + 2 Glutathione <=> Glutathione disulfide + 2 H2O (R00274, EC 1.11.1.9). Catalysed by glutathione peroxidase: 111469123, 111470871, 111477267, 111481070, 111491098, 111491141.
* Glutathione disulfide <=> Glutathione. 2 Glutathione + ROOH <=> Glutathione disulfide + H2O + ROH (R12578, EC 1.11.1.27). Catalysed by peroxiredoxin 6: 111470853.
* Paragloboside <=> IV4Gala-nLc4-Cer. UDP-D-galactose + Paragloboside <=> UDP + IV4Gala-nLc4-Cer (R11375, EC 2.4.1.228). Catalysed by lactosylceramide 4-alpha-galactosyltransferase: 111470132, 111481968, 111495773.
* Dolichyl diphosphate <=> Dolichyl phosphate. Dolichyl diphosphate + H2O <=> Dolichyl phosphate + Orthophosphate (R01004, EC 3.6.1.43). Catalysed by dolichyldiphosphatase: 111498728.
* Peptide <=> L-Proline. Peptide + H2O <=> L-Proline + Peptide (R00135, EC 3.4.11.5). Catalysed by proline iminopeptidase: 111483031.
* Pyridoxal <=> Pyridoxal phosphate. Pyridoxal phosphate + H2O <=> Pyridoxal + Orthophosphate (R00173, EC 3.1.3.74). Catalysed by pyridoxal phosphate phosphatase PHOSPHO2: 111485269, 111488692, 111494638.
* P1,P3-Bis(5'-adenosyl) triphosphate <=> ADP. P1,P3-Bis(5'-adenosyl) triphosphate + H2O <=> ADP + AMP (R00187, EC 3.6.1.29). Catalysed by bis(5'-adenosyl)-triphosphatase: 111465258, 111498527.
* L-Asparagine <=> L-Aspartate. L-Asparagine + H2O <=> L-Aspartate + Ammonia (R00485, EC 3.5.1.1). Catalysed by L-asparaginase / beta-aspartyl-peptidase: 111468901, 111481149.
* Formamide <=> Ammonia. Formamide + H2O <=> Formate + Ammonia (R00524, EC 3.5.1.49). Catalysed by formamidase: 111477820.
* L-Asparagine <=> L-Aspartate. ATP + L-Aspartate + L-Glutamine + H2O <=> AMP + Diphosphate + L-Asparagine + L-Glutamate (R00578, EC 6.3.5.4). Catalysed by asparagine synthase (glutamine-hydrolysing): 111478427, 111484448, 111496884, 111499708.
* ITP <=> IDP. ITP + H2O <=> IDP + Orthophosphate (R00719, EC 3.6.1.5). Catalysed by apyrase: 111471351, 111493176; apyrase: 111466003, 111476496, 111478226.
* IDP <=> IMP. IDP + H2O <=> IMP + Orthophosphate (R00961, EC 3.6.1.5). Catalysed by apyrase: 111471351, 111493176; apyrase: 111466003, 111476496, 111478226.
* ITP <=> IMP. ITP + H2O <=> IMP + Diphosphate (R00720, EC 3.6.1.66). Catalysed by XTP/dITP diphosphohydrolase: 111479791.
* ITP <=> IDP. ATP + IDP <=> ADP + ITP (R00722, EC 2.7.4.6). Catalysed by nucleoside-diphosphate kinase: 111472907, 111481322, 111489986, 111495146.
* Ethanol <=> Acetaldehyde. Ethanol + NADP+ <=> Acetaldehyde + NADPH + H+ (R00746, EC 1.1.1.2). Catalysed by alcohol dehydrogenase (NADP+): 111466251, 111470262, 111478279.
* Ethanol <=> Acetaldehyde. Ethanol + NAD+ <=> Acetaldehyde + NADH + H+ (R00754, EC 1.1.1.1). Catalysed by alcohol dehydrogenase: 111469055, 111491119, 111495637; S-(hydroxymethyl)glutathione dehydrogenase / alcohol dehydrogenase: 111488173, 111493972, 111493977, 111493979, 111493980, 111493981, 111498147; alcohol dehydrogenase class-P: 111469055, 111491119, 111495637, 111473986, 111480592, 111480672.
* 2-(alpha-Hydroxyethyl)thiamine diphosphate <=> Acetaldehyde. Acetaldehyde + Thiamin diphosphate <=> 2-(alpha-Hydroxyethyl)thiamine diphosphate (R00755, EC 4.1.1.1). Catalysed by pyruvate decarboxylase: 111470156, 111478194, 111478567, 111482096, 111497510.
* Sucrose 6'-phosphate <=> UDP-glucose. UDP-glucose + D-Fructose 6-phosphate <=> UDP + Sucrose 6'-phosphate (R00766, EC 2.4.1.14). Catalysed by sucrose-phosphate synthase: 111476601, 111485105, 111489806, 111494894, 111496997, 111499039.
* D-Sorbitol <=> D-Fructose. D-Sorbitol + NAD+ <=> D-Fructose + NADH + H+ (R00875, EC 1.1.1.14). Catalysed by L-iditol 2-dehydrogenase: 111482739.
* Dolichyl phosphate D-mannose <=> GDP-mannose + Dolichyl phosphate. GDP-mannose + Dolichyl phosphate <=> GDP + Dolichyl phosphate D-mannose (R01009, EC 2.4.1.83). Catalysed by dolichol-phosphate mannosyltransferase: 111481318; dolichol phosphate-mannose biosynthesis regulatory protein: 111465224, 111498550; dolichol-phosphate mannosyltransferase subunit 3: 111483250, 111488551.
* D-Ribose <=> D-Ribose 5-phosphate. ATP + D-Ribose <=> ADP + D-Ribose 5-phosphate (R01051, EC 2.7.1.15). Catalysed by ribokinase: 111480630.
* ADP-ribose <=> D-Ribose 5-phosphate. ADP-ribose + H2O <=> AMP + D-Ribose 5-phosphate (R01054, EC 3.6.1.13, 3.6.1.53). Catalysed by manganese-dependent ADP-ribose/CDP-alcohol diphosphatase: 111490346, 111495463; ADP-ribose/FAD diphosphatase: 111481706.
* L-Asparagine <=> 3-Cyano-L-alanine. L-Asparagine <=> 3-Cyano-L-alanine + H2O (R01267, EC 3.5.5.4, 4.2.1.65). Catalysed by beta-cyano-L-alanine hydratase/nitrilase: 111471660.
* Nicotinamide-beta-riboside <=> Nicotinamide. Nicotinamide-beta-riboside + H2O <=> Nicotinamide + D-Ribose (R01273, EC 3.2.2.3). Catalysed by uridine nucleosidase: 111471235, 111472617, 111472628.
* 2-Oxosuccinamate <=> Oxaloacetate. 2-Oxosuccinamate + H2O <=> Oxaloacetate + Ammonia (R00348, EC 3.5.1.3). Catalysed by omega-amidase: 111477238, 111481222.
* Phenyllactate <=> Phenylpyruvate. Phenyllactate + NAD+ <=> Phenylpyruvate + NADH + H+ (R01370, EC 1.1.1.237). Catalysed by hydroxyphenylpyruvate reductase: 111488676.
* Phenyllactate <=> Phenylpyruvate. Phenyllactate + NADP+ <=> Phenylpyruvate + NADPH + H+ (R01371, EC 1.1.1.237). Catalysed by hydroxyphenylpyruvate reductase: 111488676.
* Acyl-[acyl-carrier protein] <=> trans-2,3-Dehydroacyl-[acyl-carrier protein]. Acyl-[acyl-carrier protein] + NADP+ <=> trans-2,3-Dehydroacyl-[acyl-carrier protein] + NADPH + H+ (R01404, EC 1.3.1.10, 1.3.1.-). Catalysed by enoyl-[acyl-carrier protein] reductase I: 111483686, 111490746; mitochondrial enoyl-[acyl-carrier protein] reductase / trans-2-enoyl-CoA reductase: 111469377.
* 1,4-beta-D-Xylan <=> D-Xylose. D-Xylose + 1,4-beta-D-Xylan <=> 1,4-beta-D-Xylan + H2O (R01433, EC 3.2.1.37). Catalysed by xylan 1,4-beta-xylosidase: 111467033, 111485946, 111496934, 111496935, 111497404.
* D-Xylose <=> D-Xylulose (R01432, EC 5.3.1.5). Catalysed by xylose isomerase: 111465524.
* alpha-D-Xylose 1-phosphate <=> UDP-D-xylose. UTP + alpha-D-Xylose 1-phosphate <=> Diphosphate + UDP-D-xylose (R01471, EC 2.7.7.64). Catalysed by UDP-sugar pyrophosphorylase: 111487149.
* Deoxycytidine <=> dCMP. dCMP + H2O <=> Deoxycytidine + Orthophosphate (R01664, EC 3.1.3.5, 3.1.3.89). Catalysed by 5'/3'-nucleotidase: 111472327, 111479092, 111479950, 111492732; 5'-deoxynucleotidase: 111468637, 111468905, 111487961, 111494015.
* Butanoic acid <=> Butanoyl-CoA. ATP + Butanoic acid + CoA <=> AMP + Diphosphate + Butanoyl-CoA (R01176, EC 6.2.1.2). Catalysed by acetate/butyrate---CoA ligase: 111470789, 111474294, 111479361.
* Pyridoxal <=> Pyridoxine. Pyridoxine + NADP+ <=> Pyridoxal + NADPH + H+ (R01708, EC 1.1.1.65). Catalysed by pyridoxine 4-dehydrogenase: 111472975.
* Pyridoxal <=> Pyridoxamine. Pyridoxamine + H2O + Oxygen <=> Pyridoxal + Ammonia + Hydrogen peroxide (R01710, EC 1.4.3.5). Catalysed by pyridoxamine 5'-phosphate oxidase: 111480118.
* Pyridoxal <=> Pyridoxine. Pyridoxine + Oxygen <=> Pyridoxal + Hydrogen peroxide (R01711, EC 1.4.3.5). Catalysed by pyridoxamine 5'-phosphate oxidase: 111480118.
* (R)-S-Lactoylglutathione <=> (R)-Lactate. (R)-S-Lactoylglutathione + H2O <=> Glutathione + (R)-Lactate (R01736, EC 3.1.2.6). Catalysed by hydroxyacylglutathione hydrolase: 111470704, 111479575, 111484123.
* ADP-ribose <=> alpha-D-Ribose 1-phosphate. ADP-ribose + H2O <=> alpha-D-Ribose 1-phosphate + AMP (R01885, EC 3.6.1.21). Catalysed by ADP-sugar diphosphatase: 111468947.
* D-Glucosamine <=> D-Glucosamine 6-phosphate. ATP + D-Glucosamine <=> ADP + D-Glucosamine 6-phosphate (R01961, EC 2.7.1.1). Catalysed by hexokinase: 111465510, 111466822, 111476773, 111477592, 111484000, 111485177, 111485426, 111490727, 111493878, 111499416.
* O-Acetyl-L-homoserine <=> L-Homocysteine. O-Acetyl-L-homoserine + Thiosulfate + Thioredoxin + H+ <=> L-Homocysteine + Sulfite + Thioredoxin disulfide + Acetate (R02026). Catalysed by cystathionine gamma-synthase: 111482275, 111500161.
* Imidazole-4-acetaldehyde <=> Imidazole-4-acetate. Imidazole-4-acetaldehyde + NAD+ + H2O <=> Imidazole-4-acetate + NADH + H+ (R04065, EC 1.2.1.3). Catalysed by aldehyde dehydrogenase (NAD+): 111477050, 111477051, 111480266, 111482755, 111490731, 111491755, 111496434, 111498024, 111499119; aldehyde dehydrogenase family 7 member A1: 111488616.
* 5alpha-Pregnane-3,20-dione <=> Progesterone. 5alpha-Pregnane-3,20-dione + NADP+ <=> Progesterone + NADPH + H+ (R02208, EC 1.3.1.22). Catalysed by 3-oxo-5-alpha-steroid 4-dehydrogenase 3 / polyprenol reductase: 111469837.
* Arachidonate <=> Phosphatidylcholine. Phosphatidylcholine + H2O <=> 1-Acyl-sn-glycero-3-phosphocholine + Arachidonate (R01317, EC 3.1.1.4). Catalysed by secretory phospholipase A2: 111472609; TAG lipase / steryl ester hydrolase / phospholipase A2 / LPA acyltransferase: 111465930, 111467158.
* 14,15-EET <=> 14,15-DHET. 14,15-EET + H2O <=> 14,15-DHET (R07108, EC 3.3.2.10). Catalysed by soluble epoxide hydrolase / lipid-phosphate phosphatase: 111482470.
* 11,12-EET <=> 11,12-DHET. 11,12-EET + H2O <=> 11,12-DHET (R07109, EC 3.3.2.10). Catalysed by soluble epoxide hydrolase / lipid-phosphate phosphatase: 111482470.
* 8,9-EET <=> 8,9-DHET. 8,9-EET + H2O <=> 8,9-DHET (R07110, EC 3.3.2.10). Catalysed by soluble epoxide hydrolase / lipid-phosphate phosphatase: 111482470.
* 5,6-EET <=> 5,6-DHET. 5,6-EET + H2O <=> 5,6-DHET (R07111, EC 3.3.2.10). Catalysed by soluble epoxide hydrolase / lipid-phosphate phosphatase: 111482470.
* Nicotinamide-beta-riboside <=> Nicotinamide D-ribonucleotide. Nicotinamide D-ribonucleotide + H2O <=> Nicotinamide-beta-riboside + Orthophosphate (R02323, EC 3.1.3.5, 3.1.3.-). Catalysed by 5'/3'-nucleotidase: 111472327, 111479092, 111479950, 111492732; pyrimidine and pyridine-specific 5'-nucleotidase: 111487131.
* Nicotinamide D-ribonucleotide <=> NAD+. NAD+ + H2O <=> AMP + Nicotinamide D-ribonucleotide (R00103, EC 3.6.1.22, 3.6.1.9). Catalysed by ectonucleotide pyrophosphatase/phosphodiesterase family member 1/3: 111465523, 111493831; NAD+ diphosphatase: 111493692, 111499124.
* Nicotinamide D-ribonucleotide <=> NAD+. ATP + Nicotinamide D-ribonucleotide <=> Diphosphate + NAD+ (R00137, EC 2.7.7.1, 2.7.7.18). Catalysed by nicotinamide mononucleotide adenylyltransferase: 111465089.
* Deoxycytidine <=> Deoxyuridine. Deoxycytidine + H2O <=> Deoxyuridine + Ammonia (R02485, EC 3.5.4.5). Catalysed by cytidine deaminase: 111470573, 111485242.
* Deoxyuridine <=> dUMP. ATP + Deoxyuridine <=> ADP + dUMP (R02099, EC 2.7.1.21). Catalysed by thymidine kinase: 111466371, 111483705.
* Deoxyuridine <=> dUMP. dUMP + H2O <=> Deoxyuridine + Orthophosphate (R02102, EC 3.1.3.5, 3.1.3.89). Catalysed by 5'/3'-nucleotidase: 111472327, 111479092, 111479950, 111492732; 5'-deoxynucleotidase: 111468637, 111468905, 111487961, 111494015.
* Cinnamaldehyde <=> Cinnamoyl-CoA. Cinnamaldehyde + CoA + NADP+ <=> Cinnamoyl-CoA + NADPH + H+ (R02506, EC 1.2.1.44). Catalysed by cinnamoyl-CoA reductase: 111481542, 111481543, 111481544, 111488801, 111490754, 111492576, 111492719.
* Cinnamoyl-CoA <=> trans-Cinnamate. ATP + trans-Cinnamate + CoA <=> AMP + Diphosphate + Cinnamoyl-CoA (R02255, EC 6.2.1.12). Catalysed by 4-coumarate--CoA ligase: 111466396, 111466820, 111481607, 111482411, 111484944, 111488383, 111490339, 111492331, 111493060, 111493400, 111495139, 111497098, 111497965, 111497966.
* (R)-S-Lactoylglutathione <=> Methylglyoxal. (R)-S-Lactoylglutathione <=> Glutathione + Methylglyoxal (R02530, EC 4.4.1.5). Catalysed by lactoylglutathione lyase: 111465077, 111465976, 111478693, 111490014, 111493419, 111493845.
* Prostaglandin F2alpha <=> Prostaglandin E2. Prostaglandin F2alpha + NADP+ <=> Prostaglandin E2 + NADPH + H+ (R02581, EC 1.1.1.184, 1.1.1.189). Catalysed by carbonyl reductase 1: 111466403, 111485563, 111493032, 111496416.
* Prostaglandin E2 <=> Prostaglandin H2. Prostaglandin H2 <=> Prostaglandin E2 (R02265, EC 5.3.99.3). Catalysed by microsomal prostaglandin-E synthase 2: 111485692, 111496273; cytosolic prostaglandin-E synthase: 111488954.
* N-Trimethyl-2-aminoethylphosphonate <=> CMP-N-trimethyl-2-aminoethylphosphonate. CTP + N-Trimethyl-2-aminoethylphosphonate <=> Diphosphate + CMP-N-trimethyl-2-aminoethylphosphonate (R02590, EC 2.7.7.15). Catalysed by choline-phosphate cytidylyltransferase: 111477078, 111480356.
* beta-D-Fructose 2,6-bisphosphate <=> beta-D-Fructose 6-phosphate. beta-D-Fructose 2,6-bisphosphate + H2O <=> beta-D-Fructose 6-phosphate + Orthophosphate (R02731, EC 3.1.3.46). Catalysed by 6-phosphofructo-2-kinase / fructose-2,6-biphosphatase 3: 111484433, 111499826.
* beta-D-Fructose 6-phosphate <=> alpha-D-Glucose 6-phosphate. alpha-D-Glucose 6-phosphate <=> beta-D-Fructose 6-phosphate (R02740, EC 5.3.1.9). Catalysed by glucose-6-phosphate isomerase: 111491918, 111495954, 111496419.
* 2-Deoxy-D-ribose 5-phosphate <=> Deoxyribose. 2-Deoxy-D-ribose 5-phosphate + ADP <=> Deoxyribose + ATP (R02750, EC 2.7.1.15). Catalysed by ribokinase: 111480630.
* 3-Oxoacyl-[acyl-carrier protein] <=> (3R)-3-Hydroxyacyl-[acyl-carrier protein]. (3R)-3-Hydroxyacyl-[acyl-carrier protein] + NADP+ <=> 3-Oxoacyl-[acyl-carrier protein] + NADPH + H+ (R02767, EC 1.1.1.100). Catalysed by 3-oxoacyl-[acyl-carrier protein] reductase: 111466086, 111470837, 111472850, 111492034, 111496511.
* (3R)-3-Hydroxyacyl-[acyl-carrier protein] <=> trans-2,3-Dehydroacyl-[acyl-carrier protein]. (3R)-3-Hydroxyacyl-[acyl-carrier protein] <=> trans-2,3-Dehydroacyl-[acyl-carrier protein] + H2O (R10208, EC 4.2.1.59). Catalysed by 3-hydroxyacyl-[acyl-carrier-protein] dehydratase: 111481409, 111483223.
* UDPMurNAc(oyl-L-Ala-D-gamma-Glu-L-Lys-D-Ala-D-Ala) <=> MurAc(oyl-L-Ala-D-gamma-Glu-L-Lys-D-Ala-D-Ala)-diphospho-undecaprenol. UDPMurNAc(oyl-L-Ala-D-gamma-Glu-L-Lys-D-Ala-D-Ala) + di-trans,poly-cis-Undecaprenyl phosphate <=> UMP + MurAc(oyl-L-Ala-D-gamma-Glu-L-Lys-D-Ala-D-Ala)-diphospho-undecaprenol (R05629, EC 2.7.8.13). Catalysed by phospho-N-acetylmuramoyl-pentapeptide-transferase: 111495555.
* MurAc(oyl-L-Ala-D-gamma-Glu-L-Lys-D-Ala-D-Ala)-diphospho-undecaprenol <=> Undecaprenyl-diphospho-N-acetylmuramoyl-(N-acetylglucosamine)-L-alanyl-gamma-D-glutamyl-L-lysyl-D-alanyl-D-alanine. MurAc(oyl-L-Ala-D-gamma-Glu-L-Lys-D-Ala-D-Ala)-diphospho-undecaprenol + UDP-N-acetyl-alpha-D-glucosamine <=> Undecaprenyl-diphospho-N-acetylmuramoyl-(N-acetylglucosamine)-L-alanyl-gamma-D-glutamyl-L-lysyl-D-alanyl-D-alanine + UDP (R05662, EC 2.4.1.227). Catalysed by UDP-N-acetylglucosamine--N-acetylmuramyl-(pentapeptide) pyrophosphoryl-undecaprenol N-acetylglucosamine transferase: 111490345.
* XTP <=> Xanthosine 5'-phosphate. XTP + H2O <=> Xanthosine 5'-phosphate + Diphosphate (R02720, EC 3.6.1.66). Catalysed by XTP/dITP diphosphohydrolase: 111479791.
* Tropine <=> Tropinone. Tropine + NADP+ <=> Tropinone + NADPH + H+ (R02832, EC 1.1.1.206). Catalysed by tropinone reductase I: 111470275, 111477082, 111482392, 111493193.
* Pantetheine <=> Pantetheine 4'-phosphate. ATP + Pantetheine <=> ADP + Pantetheine 4'-phosphate (R02971, EC 2.7.1.33). Catalysed by type II pantothenate kinase: 111466465.
* Leukotriene B4 <=> Leukotriene A4. Leukotriene A4 + H2O <=> Leukotriene B4 (R03057, EC 3.3.2.6). Catalysed by leukotriene-A4 hydrolase: 111487203, 111489203.
* 3-Mercaptolactate <=> Mercaptopyruvate. 3-Mercaptolactate + NAD+ <=> Mercaptopyruvate + NADH + H+ (R03104, EC 1.1.1.27). Catalysed by L-lactate dehydrogenase: 111468835, 111491257.
* Kaempferol <=> Dihydrokaempferol. Dihydrokaempferol + 2-Oxoglutarate + Oxygen <=> Kaempferol + Succinate + CO2 + H2O (R03126, EC 1.14.20.6). Catalysed by flavonol synthase: 111486888, 111489355.
* O-Acetyl-L-homoserine <=> L-Cystathionine. O-Acetyl-L-homoserine + L-Cysteine <=> L-Cystathionine + Acetate (R03217, EC 2.5.1.48). Catalysed by cystathionine gamma-synthase: 111482275, 111500161.
* 4-Trimethylammoniobutanal <=> 4-Trimethylammoniobutanoate. 4-Trimethylammoniobutanal + NAD+ + H2O <=> 4-Trimethylammoniobutanoate + NADH + H+ (R03283, EC 1.2.1.3). Catalysed by aldehyde dehydrogenase (NAD+): 111477050, 111477051, 111480266, 111482755, 111490731, 111491755, 111496434, 111498024, 111499119; aldehyde dehydrogenase family 7 member A1: 111488616.
* (R)-3-(4-Hydroxyphenyl)lactate <=> 3-(4-Hydroxyphenyl)pyruvate. (R)-3-(4-Hydroxyphenyl)lactate + NAD+ <=> 3-(4-Hydroxyphenyl)pyruvate + NADH + H+ (R03337, EC 1.1.1.237). Catalysed by hydroxyphenylpyruvate reductase: 111488676.
* (R)-3-(4-Hydroxyphenyl)lactate <=> 3-(4-Hydroxyphenyl)pyruvate. (R)-3-(4-Hydroxyphenyl)lactate + NADP+ <=> 3-(4-Hydroxyphenyl)pyruvate + NADPH + H+ (R03339, EC 1.1.1.237). Catalysed by hydroxyphenylpyruvate reductase: 111488676.
* (R)-3-(3,4-Dihydroxyphenyl)lactate <=> 3-(3,4-Dihydroxyphenyl)pyruvate. (R)-3-(3,4-Dihydroxyphenyl)lactate + NAD+ <=> 3-(3,4-Dihydroxyphenyl)pyruvate + NADH + H+ (R03373, EC 1.1.1.237). Catalysed by hydroxyphenylpyruvate reductase: 111488676.
* 1D-myo-Inositol 3,4,5,6-tetrakisphosphate <=> 1D-myo-Inositol 1,3,4,5,6-pentakisphosphate. ATP + 1D-myo-Inositol 3,4,5,6-tetrakisphosphate <=> ADP + 1D-myo-Inositol 1,3,4,5,6-pentakisphosphate (R03479, EC 2.7.1.134). Catalysed by inositol-1,3,4-trisphosphate 5/6-kinase / inositol-tetrakisphosphate 1-kinase: 111466852, 111484264, 111484270, 111492079, 111496260, 111498432, 111499970, 111499976, 111500155.
* 3'-AMP <=> Adenosine. 3'-AMP + H2O <=> Adenosine + Orthophosphate (R01562, EC 3.1.3.6). Catalysed by 5'/3'-nucleotidase: 111472327, 111479092, 111479950, 111492732.
* 3'-UMP <=> Uridine. 3'-UMP + H2O <=> Uridine + Orthophosphate (R01877, EC 3.1.3.6). Catalysed by 5'/3'-nucleotidase: 111472327, 111479092, 111479950, 111492732.
* Cyanate <=> Carbamate. Cyanate + H+ + HCO3- <=> CO2 + Carbamate (R03546, EC 4.2.1.104). Catalysed by cyanate lyase: 111479117.
* Carbamate <=> Carbamoyl phosphate. ATP + Carbamate <=> ADP + Carbamoyl phosphate (R01395, EC 6.3.5.5). Catalysed by carbamoyl-phosphate synthase large subunit: 111476977, 111480508; carbamoyl-phosphate synthase small subunit: 111486271, 111499747.
* L-Selenocysteine <=> L-Alanine + Hydrogen selenide. L-Selenocysteine + Reduced acceptor <=> Hydrogen selenide + L-Alanine + Acceptor (R03599, EC 4.4.1.16). Catalysed by cysteine desulfurase / selenocysteine lyase: 111484037, 111484039, 111490732.
* (9Z,11E)-(13S)-13-Hydroperoxyoctadeca-9,11-dienoic acid <=> Linoleate. Linoleate + Oxygen <=> (9Z,11E)-(13S)-13-Hydroperoxyoctadeca-9,11-dienoic acid (R03626, EC 1.13.11.12). Catalysed by lipoxygenase: 111483582, 111483812, 111488540, 111490700, 111491398, 111492257, 111494489, 111497983.
* Linoleate <=> Phosphatidylcholine. Phosphatidylcholine + H2O <=> 1-Acyl-sn-glycero-3-phosphocholine + Linoleate (R07064, EC 3.1.1.4). Catalysed by secretory phospholipase A2: 111472609; TAG lipase / steryl ester hydrolase / phospholipase A2 / LPA acyltransferase: 111465930, 111467158.
* Glutaminyl-tRNA <=> L-Glutamine. ATP + L-Glutamine + tRNA(Gln) <=> AMP + Diphosphate + Glutaminyl-tRNA (R03652, EC 6.1.1.18). Catalysed by glutaminyl-tRNA synthetase: 111489830.
* Aminoacetone <=> Methylglyoxal. Aminoacetone + H2O + Oxygen <=> Methylglyoxal + Ammonia + Hydrogen peroxide (R02529, EC 1.4.3.21). Catalysed by primary-amine oxidase: 111485824, 111491661, 111497663, 111498880, 111498964, 111498965.
* Phylloquinone <=> Phylloquinol. Phylloquinone + NADH + H+ <=> Phylloquinol + NAD+ (R03816, EC 1.6.5.2). Catalysed by NAD(P)H dehydrogenase (quinone): 111477716, 111478494, 111483307, 111489143, 111496711, 111499894, 111499986.
* Tryparedoxin <=> Tryparedoxin disulfide. 2'-Deoxyribonucleoside diphosphate + Tryparedoxin disulfide + H2O <=> Ribonucleoside diphosphate + Tryparedoxin (R08363, EC 1.17.4.1). Catalysed by ribonucleoside-diphosphate reductase subunit M1: 111478750, 111496788; ribonucleoside-diphosphate reductase subunit M2: 111482520, 111489238.
* Protein lysine <=> Protein N6-methyl-L-lysine. Protein lysine + S-Adenosyl-L-methionine <=> Protein N6-methyl-L-lysine + S-Adenosyl-L-homocysteine (R03875, EC 2.1.1.354, 2.1.1.355, 2.1.1.356, 2.1.1.357, 2.1.1.368, 2.1.1.369, 2.1.1.60). Catalysed by [histone H3]-lysine9 N-trimethyltransferase EHMT: 111473189, 111479670, 111481473, 111486639, 111500227; [histone H3]-lysine4/36 N-trimethyltransferase SMYD: 111489711; [histone H3]-lysine27 N-trimethyltransferase EZH2: 111492820; [histone H3]-lysine36 N-dimethyltransferase SETMAR: 111482325; calmodulin-lysine N-methyltransferase: 111497361; [histone H3]-lysine4 N-trimethyltransferase ATXR3: 111468094, 111485925; [histone H3]-lysine9 N-dimethyltransferase: 111465944, 111477770; [histone H3]-lysine27 N-methyltransferase: 111470402, 111471537, 111499756.
* Protein N6-methyl-L-lysine <=> Protein N6,N6-dimethyl-L-lysine. S-Adenosyl-L-methionine + Protein N6-methyl-L-lysine <=> S-Adenosyl-L-homocysteine + Protein N6,N6-dimethyl-L-lysine (R04866, EC 2.1.1.354, 2.1.1.355, 2.1.1.356, 2.1.1.357, 2.1.1.368, 2.1.1.60). Catalysed by [histone H3]-lysine9 N-trimethyltransferase EHMT: 111473189, 111479670, 111481473, 111486639, 111500227; [histone H3]-lysine4/36 N-trimethyltransferase SMYD: 111489711; [histone H3]-lysine27 N-trimethyltransferase EZH2: 111492820; [histone H3]-lysine36 N-dimethyltransferase SETMAR: 111482325; calmodulin-lysine N-methyltransferase: 111497361; [histone H3]-lysine4 N-trimethyltransferase ATXR3: 111468094, 111485925; [histone H3]-lysine9 N-dimethyltransferase: 111465944, 111477770.
* Protein N6,N6-dimethyl-L-lysine <=> Protein N6,N6,N6-trimethyl-L-lysine. S-Adenosyl-L-methionine + Protein N6,N6-dimethyl-L-lysine <=> S-Adenosyl-L-homocysteine + Protein N6,N6,N6-trimethyl-L-lysine (R04867, EC 2.1.1.354, 2.1.1.355, 2.1.1.356, 2.1.1.60). Catalysed by [histone H3]-lysine9 N-trimethyltransferase EHMT: 111473189, 111479670, 111481473, 111486639, 111500227; [histone H3]-lysine4/36 N-trimethyltransferase SMYD: 111489711; [histone H3]-lysine27 N-trimethyltransferase EZH2: 111492820; calmodulin-lysine N-methyltransferase: 111497361; [histone H3]-lysine4 N-trimethyltransferase ATXR3: 111468094, 111485925.
* Glutaminyl-tRNA <=> L-Glutamyl-tRNA(Gln). Glutaminyl-tRNA + L-Glutamate + Orthophosphate + ADP <=> L-Glutamyl-tRNA(Gln) + L-Glutamine + ATP + H2O (R03905, EC 6.3.5.7). Catalysed by aspartyl-tRNA(Asn)/glutamyl-tRNA(Gln) amidotransferase subunit A: 111468379, 111486276; aspartyl-tRNA(Asn)/glutamyl-tRNA(Gln) amidotransferase subunit B: 111494743, 111498923; aspartyl-tRNA(Asn)/glutamyl-tRNA(Gln) amidotransferase subunit C: 111475576, 111480328.
* 1,4-beta-D-Xylan <=> UDP-D-xylose. UDP-D-xylose + 1,4-beta-D-Xylan <=> UDP + 1,4-beta-D-Xylan (R03928, EC 2.4.2.24). Catalysed by 1,4-beta-D-xylan synthase: 111482465.
* 3'-CMP <=> Cytidine. 3'-CMP + H2O <=> Cytidine + Orthophosphate (R02370, EC 3.1.3.6). Catalysed by 5'/3'-nucleotidase: 111472327, 111479092, 111479950, 111492732.
* 3-Hydroxyisovaleryl-CoA <=> 3-Methylcrotonyl-CoA. 3-Hydroxyisovaleryl-CoA <=> 3-Methylcrotonyl-CoA + H2O (R04137, EC 4.2.1.17). Catalysed by enoyl-CoA hydratase: 111499066.
* Globoside <=> alpha-D-Galactosyl-(1->4)-beta-D-galactosyl-(1->4)-beta-D-glucosyl-(1<->1)-ceramide. alpha-D-Galactosyl-(1->4)-beta-D-galactosyl-(1->4)-beta-D-glucosyl-(1<->1)-ceramide + N-Acetyl-D-galactosamine <=> Globoside + H2O (R04184, EC 3.2.1.52). Catalysed by hexosaminidase: 111465771, 111483820, 111492411, 111493055.
* alpha-D-Galactosyl-(1->4)-beta-D-galactosyl-(1->4)-beta-D-glucosyl-(1<->1)-ceramide <=> Lactosylceramide. alpha-D-Galactosyl-(1->4)-beta-D-galactosyl-(1->4)-beta-D-glucosyl-(1<->1)-ceramide + H2O <=> D-Galactose + Lactosylceramide (R03618, EC 3.2.1.22). Catalysed by alpha-galactosidase: 111466509, 111466515, 111483287, 111484225.
* (2S,3S)-3-Hydroxy-2-methylbutanoyl-CoA <=> 2-Methylbut-2-enoyl-CoA. (2S,3S)-3-Hydroxy-2-methylbutanoyl-CoA <=> 2-Methylbut-2-enoyl-CoA + H2O (R04204, EC 4.2.1.17). Catalysed by enoyl-CoA hydratase: 111499066.
* 2-Methylbut-2-enoyl-CoA <=> (S)-2-Methylbutanoyl-CoA. (S)-2-Methylbutanoyl-CoA + Acceptor <=> 2-Methylbut-2-enoyl-CoA + Reduced acceptor (R03172, EC 1.3.8.7). Catalysed by acyl-CoA dehydrogenase: 111479342.
* 2-Aminoethylphosphonate <=> CMP-2-aminoethylphosphonate. CTP + 2-Aminoethylphosphonate <=> Diphosphate + CMP-2-aminoethylphosphonate (R04247, EC 2.7.7.14). Catalysed by ethanolamine-phosphate cytidylyltransferase: 111470071, 111485745, 111496441.
* CMP-2-aminoethylphosphonate <=> Diacylglyceryl-2-aminoethylphosphonate. CMP-2-aminoethylphosphonate + 1,2-Diacyl-sn-glycerol <=> CMP + Diacylglyceryl-2-aminoethylphosphonate (R04920, EC 2.7.8.1). Catalysed by ethanolaminephosphotransferase: 111480310, 111487513, 111489695.
* O-1-Alk-1-enyl-2-acyl-sn-glycero-3-phosphoethanolamine <=> 1-Alkenyl-2-acylglycerol. O-1-Alk-1-enyl-2-acyl-sn-glycero-3-phosphoethanolamine + H2O <=> 1-Alkenyl-2-acylglycerol + Ethanolamine phosphate (R07381, EC 3.1.4.3). Catalysed by phospholipase C: 111484775, 111485424, 111494535, 111499460, 111500200.
* O-1-Alk-1-enyl-2-acyl-sn-glycero-3-phosphoethanolamine <=> 1-Alkenyl-2-acylglycerol. O-1-Alk-1-enyl-2-acyl-sn-glycero-3-phosphoethanolamine + CMP <=> 1-Alkenyl-2-acylglycerol + CDP-ethanolamine (R07384, EC 2.7.8.1). Catalysed by ethanolaminephosphotransferase: 111480310, 111487513, 111489695.
* O-1-Alk-1-enyl-2-acyl-sn-glycero-3-phosphoethanolamine <=> 2-Acyl-1-(1-alkenyl)-sn-glycero-3-phosphate. O-1-Alk-1-enyl-2-acyl-sn-glycero-3-phosphoethanolamine + H2O <=> 2-Acyl-1-(1-alkenyl)-sn-glycero-3-phosphate + Ethanolamine (R07385, EC 3.1.4.4). Catalysed by phospholipase D1/2: 111477987, 111491747, 111492040, 111492613, 111493365, 111493911, 111494170, 111494428, 111494587, 111497320, 111498336, 111499024, 111499069; phospholipase D3/4: 111476706.
* Phosphatidylinositol-3,4,5-trisphosphate <=> 1-Phosphatidyl-D-myo-inositol 4,5-bisphosphate. Phosphatidylinositol-3,4,5-trisphosphate + H2O <=> 1-Phosphatidyl-D-myo-inositol 4,5-bisphosphate + Orthophosphate (R04513, EC 3.1.3.67). Catalysed by phosphatidylinositol-3,4,5-trisphosphate 3-phosphatase and dual-specificity protein phosphatase PTEN: 111468652, 111470956, 111482302, 111485967, 111497091.
* D-Galactosyl-N-acetyl-D-galactosaminyl-(N-acetylneuraminyl)-D-galactosyl-D-glucosylceramide <=> N-Acetyl-D-galactosaminyl-(N-acetylneuraminyl)-D-galactosyl-D-glucosylceramide. D-Galactosyl-N-acetyl-D-galactosaminyl-(N-acetylneuraminyl)-D-galactosyl-D-glucosylceramide + H2O <=> N-Acetyl-D-galactosaminyl-(N-acetylneuraminyl)-D-galactosyl-D-glucosylceramide + D-Galactose (R04633, EC 3.2.1.23). Catalysed by beta-galactosidase: 111467663.
* N-Acetyl-D-galactosaminyl-(N-acetylneuraminyl)-D-galactosyl-D-glucosylceramide <=> GM3. N-Acetyl-D-galactosaminyl-(N-acetylneuraminyl)-D-galactosyl-D-glucosylceramide + H2O <=> GM3 + N-Acetyl-D-galactosamine (R04586, EC 3.2.1.52). Catalysed by hexosaminidase: 111465771, 111483820, 111492411, 111493055.
* 5-Hydroxyindoleacetaldehyde <=> 5-Hydroxyindoleacetate. 5-Hydroxyindoleacetaldehyde + NAD+ + H2O <=> 5-Hydroxyindoleacetate + H+ + NADH (R04903, EC 1.2.1.3). Catalysed by aldehyde dehydrogenase (NAD+): 111477050, 111477051, 111480266, 111482755, 111490731, 111491755, 111496434, 111498024, 111499119; aldehyde dehydrogenase family 7 member A1: 111488616.
* 5-Hydroxykynurenamine <=> 5-Hydroxykynurenine. 5-Hydroxykynurenamine + CO2 <=> 5-Hydroxykynurenine (R04909, EC 4.1.1.28). Catalysed by aromatic-L-amino-acid/L-tryptophan decarboxylase: 111466833, 111490414, 111495556.
* L-Selenocysteine <=> L-Selenocystathionine. O-Phosphorylhomoserine + L-Selenocysteine <=> L-Selenocystathionine + Orthophosphate (R04944, EC 2.5.1.48). Catalysed by cystathionine gamma-synthase: 111482275, 111500161.
* L-Selenocystathionine <=> Selenohomocysteine. L-Selenocystathionine + H2O <=> Selenohomocysteine + Ammonia + Pyruvate (R04941, EC 4.4.1.13). Catalysed by cysteine-S-conjugate beta-lyase: 111466006.
